Path2Models BMID000000141498: Lipoic acid metabolism
Organism: Stenotrophomonas maltophilia JV3
4 reactions and 2 genes.
The model assigns no subsystems; reactions are grouped by the KEGG pathway of their KEGG reaction, so a group may be only a fragment of its pathway. Arrows are two-way because the pipeline did not curate directions.

1. protein N6-(octanoyl)lysine:sulfur sulfurtransferase (MNXR60506_i), EC 2.8.1.8
   2 5'-deoxyadenosine + 2 L-methionine zwitterion + a [lipoyl-carrier protein] N6-lipoyl-L-lysine ⇌ 2 S-adenosyl-L-methionine + Protein N6-(octanoyl)lysine + 2 a sulfur acceptor  (intracellular)
   Genes: BurJV3_3485

2. octanoyl-[acp]:protein N6-octanoyltransferase (MNXR48828_i), EC 2.3.1.181
   apoprotein + octanoyl-[acyl-carrier protein] ⇌ Protein N6-(octanoyl)lysine + holo-[acyl-carrier protein]  (intracellular)
   Genes: BurJV3_3486

3. lipoyl-[acp]:protein N6-lipoyltransferase (MNXR60508_i), EC 2.3.1.181
   holo-[acyl-carrier protein] + a [lipoyl-carrier protein] N6-lipoyl-L-lysine ⇌ Lipoyl-[acp] + apoprotein  (intracellular)
   Genes: BurJV3_3486

4. octanoyl-[acp]:sulfur sulfurtransferase (MNXR60507_i), EC 2.8.1.8
   2 5'-deoxyadenosine + 2 L-methionine zwitterion + Lipoyl-[acp] ⇌ 2 S-adenosyl-L-methionine + 2 a sulfur acceptor + octanoyl-[acyl-carrier protein]  (intracellular)
   Genes: BurJV3_3485

Genes: BurJV3_3485, BurJV3_3486